A KEGG organism pathway
Organism: Corynebacterium ulcerans BR-AD22 (Prokaryotes > Bacteria > Actinomycetota > Corynebacterium)
Derived from the reference map by orthology, which does not show that the pathway is active here.

[Reaction sequence 1]
1) 5-Phospho-alpha-D-ribose 1-diphosphate + L-Glutamine => 5-Phosphoribosylamine. 5-Phosphoribosylamine + Diphosphate + L-Glutamate <=> L-Glutamine + 5-Phospho-alpha-D-ribose 1-diphosphate + H2O (R01072, EC 2.4.2.14). Catalysed by amidophosphoribosyltransferase: purF (CULC22_01898).
2) 5-Phosphoribosylamine => 5'-Phosphoribosylglycinamide. ATP + 5-Phosphoribosylamine + Glycine <=> ADP + Orthophosphate + 5'-Phosphoribosylglycinamide (R04144, EC 6.3.4.13). Catalysed by phosphoribosylamine---glycine ligase: purD (CULC22_01912).
3) 5'-Phosphoribosylglycinamide => 5'-Phosphoribosyl-N-formylglycinamide. 10-Formyltetrahydrofolate + 5'-Phosphoribosylglycinamide <=> Tetrahydrofolate + 5'-Phosphoribosyl-N-formylglycinamide (R04325, EC 2.1.2.2). Catalysed by phosphoribosylglycinamide formyltransferase 1: CULC22_00700. Alternatively: Formate + ATP + 5'-Phosphoribosylglycinamide <=> ADP + Orthophosphate + 5'-Phosphoribosyl-N-formylglycinamide (R06974, EC 6.3.1.21). Catalysed by phosphoribosylglycinamide formyltransferase 2: purT (CULC22_02070).
4) 5'-Phosphoribosyl-N-formylglycinamide => 2-(Formamido)-N1-(5'-phosphoribosyl)acetamidine. ATP + 5'-Phosphoribosyl-N-formylglycinamide + L-Glutamine + H2O <=> ADP + Orthophosphate + 2-(Formamido)-N1-(5'-phosphoribosyl)acetamidine + L-Glutamate (R04463, EC 6.3.5.3). Catalysed by phosphoribosylformylglycinamidine synthase subunit PurS: CULC22_01905; phosphoribosylformylglycinamidine synthase subunit PurQ / glutaminase: purQ (CULC22_01904); phosphoribosylformylglycinamidine synthase subunit PurL: purL (CULC22_01903).
5) 2-(Formamido)-N1-(5'-phosphoribosyl)acetamidine => Aminoimidazole ribotide. ATP + 2-(Formamido)-N1-(5'-phosphoribosyl)acetamidine <=> ADP + Orthophosphate + Aminoimidazole ribotide (R04208, EC 6.3.3.1). Catalysed by phosphoribosylformylglycinamidine cyclo-ligase: purM (CULC22_01897).
6) Aminoimidazole ribotide => 5-Carboxyamino-1-(5-phospho-D-ribosyl)imidazole. ATP + Aminoimidazole ribotide + HCO3- <=> ADP + Orthophosphate + 5-Carboxyamino-1-(5-phospho-D-ribosyl)imidazole (R07404, EC 6.3.4.18). Catalysed by 5-(carboxyamino)imidazole ribonucleotide synthase: purK (CULC22_00548).
7) 5-Carboxyamino-1-(5-phospho-D-ribosyl)imidazole <=> 1-(5-Phospho-D-ribosyl)-5-amino-4-imidazolecarboxylate (R07405, EC 5.4.99.18). Catalysed by 5-(carboxyamino)imidazole ribonucleotide mutase: purE (CULC22_00549).
8) 1-(5-Phospho-D-ribosyl)-5-amino-4-imidazolecarboxylate <=> 1-(5'-Phosphoribosyl)-5-amino-4-(N-succinocarboxamide)-imidazole. ATP + 1-(5-Phospho-D-ribosyl)-5-amino-4-imidazolecarboxylate + L-Aspartate <=> ADP + Orthophosphate + 1-(5'-Phosphoribosyl)-5-amino-4-(N-succinocarboxamide)-imidazole (R04591, EC 6.3.2.6). Catalysed by phosphoribosylaminoimidazole-succinocarboxamide synthase: purC (CULC22_01908).
9) 1-(5'-Phosphoribosyl)-5-amino-4-(N-succinocarboxamide)-imidazole <=> 1-(5'-Phosphoribosyl)-5-amino-4-imidazolecarboxamide. 1-(5'-Phosphoribosyl)-5-amino-4-(N-succinocarboxamide)-imidazole <=> Fumarate + 1-(5'-Phosphoribosyl)-5-amino-4-imidazolecarboxamide (R04559, EC 4.3.2.2). Catalysed by adenylosuccinate lyase: purB (CULC22_01909).
10) 1-(5'-Phosphoribosyl)-5-amino-4-imidazolecarboxamide => 1-(5'-Phosphoribosyl)-5-formamido-4-imidazolecarboxamide. 10-Formyltetrahydrofolate + 1-(5'-Phosphoribosyl)-5-amino-4-imidazolecarboxamide <=> Tetrahydrofolate + 1-(5'-Phosphoribosyl)-5-formamido-4-imidazolecarboxamide (R04560, EC 2.1.2.3). Catalysed by phosphoribosylaminoimidazolecarboxamide formyltransferase / IMP cyclohydrolase: purH (CULC22_00701).
11) 1-(5'-Phosphoribosyl)-5-formamido-4-imidazolecarboxamide <=> IMP. IMP + H2O <=> 1-(5'-Phosphoribosyl)-5-formamido-4-imidazolecarboxamide (R01127, EC 3.5.4.10). Catalysed by phosphoribosylaminoimidazolecarboxamide formyltransferase / IMP cyclohydrolase: purH.

[Reaction sequence 2]
1) IMP => Xanthosine 5'-phosphate. IMP + NAD+ + H2O <=> Xanthosine 5'-phosphate + NADH + H+ (R01130, EC 1.1.1.205). Catalysed by IMP dehydrogenase: guaB (CULC22_00476), CULC22_00477.
2) Xanthosine 5'-phosphate => GMP. ATP + Xanthosine 5'-phosphate + Ammonia <=> AMP + Diphosphate + GMP (R01230, EC 6.3.5.2). Catalysed by GMP synthase (glutamine-hydrolysing): guaA (CULC22_00480), CULC22_01152. Alternatively: ATP + Xanthosine 5'-phosphate + L-Glutamine + H2O <=> AMP + Diphosphate + GMP + L-Glutamate (R01231, EC 6.3.5.2). Catalysed by GMP synthase (glutamine-hydrolysing): guaA, CULC22_01152.
3) GMP <=> GDP. ATP + GMP <=> ADP + GDP (R00332, EC 2.7.4.8). Catalysed by guanylate kinase: gmk (CULC22_01241).
4) GDP <=> GTP. ATP + GDP <=> ADP + GTP (R00330, EC 2.7.4.6). Catalysed by nucleoside-diphosphate kinase: ndk (CULC22_01747).

[Reaction sequence 3]
1) IMP => N6-(1,2-Dicarboxyethyl)-AMP. GTP + IMP + L-Aspartate <=> GDP + Orthophosphate + N6-(1,2-Dicarboxyethyl)-AMP (R01135, EC 6.3.4.4). Catalysed by adenylosuccinate synthase: purA (CULC22_02086).
2) N6-(1,2-Dicarboxyethyl)-AMP => AMP. N6-(1,2-Dicarboxyethyl)-AMP <=> Fumarate + AMP (R01083, EC 4.3.2.2). Catalysed by adenylosuccinate lyase: purB.
3) AMP <=> ADP. ATP + AMP <=> 2 ADP (R00127, EC 2.7.4.3). Catalysed by adenylate kinase: adk (CULC22_00435).
4) ADP <=> ATP. ATP + NDP <=> ADP + Nucleoside triphosphate (R00331, EC 2.7.4.6). Catalysed by nucleoside-diphosphate kinase: ndk.

[Reaction sequence 4]
1) ADP => dADP. dADP + Thioredoxin disulfide + H2O <=> Thioredoxin + ADP (R02017, EC 1.17.4.1). Catalysed by ribonucleoside-diphosphate reductase alpha chain: nrdE (CULC22_01847); ribonucleoside-diphosphate reductase beta chain: nrdF1 (CULC22_01845), nrdF2 (CULC22_01901).
2) dADP <=> dATP. ATP + dADP <=> ADP + dATP (R01137, EC 2.7.4.6). Catalysed by nucleoside-diphosphate kinase: ndk.
3) New starting compound: GDP => dGDP. dGDP + Thioredoxin disulfide + H2O <=> GDP + Thioredoxin (R02019, EC 1.17.4.1). Catalysed by ribonucleoside-diphosphate reductase alpha chain: nrdE; ribonucleoside-diphosphate reductase beta chain: nrdF1, nrdF2.
4) dGDP <=> dGTP. ATP + dGDP <=> ADP + dGTP (R01857, EC 2.7.4.6). Catalysed by nucleoside-diphosphate kinase: ndk.
5) New starting compound: CDP => dCDP. dCDP + Thioredoxin disulfide + H2O <=> Thioredoxin + CDP (R02024, EC 1.17.4.1). Catalysed by ribonucleoside-diphosphate reductase alpha chain: nrdE; ribonucleoside-diphosphate reductase beta chain: nrdF1, nrdF2.
6) dCDP => dCTP. ATP + dCDP <=> ADP + dCTP (R02326, EC 2.7.4.6). Catalysed by nucleoside-diphosphate kinase: ndk.
7) New starting compound: UDP => dUDP. dUDP + Thioredoxin disulfide + H2O <=> Thioredoxin + UDP (R02018, EC 1.17.4.1). Catalysed by ribonucleoside-diphosphate reductase alpha chain: nrdE; ribonucleoside-diphosphate reductase beta chain: nrdF1, nrdF2.
8) dUDP => dUTP. ATP + dUDP <=> ADP + dUTP (R02331, EC 2.7.4.6). Catalysed by nucleoside-diphosphate kinase: ndk.

[Reaction sequence 5 (genes listed for only part of it)]
1) AMP => IMP. Reaction R00181. No gene is listed for this step.
2) IMP => Inosine. IMP + H2O <=> Inosine + Orthophosphate (R01126, EC 3.1.3.5). Catalysed by 5'-nucleotidase: nagD (CULC22_01602).
3) From the substrate of step 1: AMP => Adenosine. AMP + H2O <=> Adenosine + Orthophosphate (R00183, EC 3.1.3.5). Catalysed by 5'-nucleotidase: nagD.
4) Adenosine => Inosine. Adenosine + H2O <=> Inosine + Ammonia (R01560, EC 3.5.4.4). Catalysed by adenosine deaminase: CULC22_00519; purine-nucleoside/S-methyl-5'-thioadenosine phosphorylase / adenosine deaminase: CULC22_01507.
5) Inosine <=> Hypoxanthine. Inosine + Orthophosphate <=> Hypoxanthine + alpha-D-Ribose 1-phosphate (R01863, EC 2.4.2.1). Catalysed by purine-nucleoside phosphorylase: deoD (CULC22_00209); purine-nucleoside/S-methyl-5'-thioadenosine phosphorylase / adenosine deaminase: CULC22_01507.
6) Hypoxanthine => Xanthine. Reaction R01768 or R01769. No gene is listed for this step.
7) Xanthine => Urate. Reaction R02103 or R02107. No gene is listed for this step.

[Reaction sequence 6 (genes listed for only part of it)]
1) GMP => Guanosine. GMP + H2O <=> Guanosine + Orthophosphate (R01227, EC 3.1.3.5). Catalysed by 5'-nucleotidase: nagD.
2) Guanosine <=> Guanine. Guanosine + Orthophosphate <=> Guanine + alpha-D-Ribose 1-phosphate (R02147, EC 2.4.2.1). Catalysed by purine-nucleoside phosphorylase: deoD; purine-nucleoside/S-methyl-5'-thioadenosine phosphorylase / adenosine deaminase: CULC22_01507.
3) Guanine => Xanthine. Reaction R01676. No gene is listed for this step.
4) Xanthine => Urate. Reaction R02103 or R02107. No gene is listed for this step.

[Further reactions]
- D-Ribose 5-phosphate => 5-Phospho-alpha-D-ribose 1-diphosphate. ATP + D-Ribose 5-phosphate <=> AMP + 5-Phospho-alpha-D-ribose 1-diphosphate (R01049, EC 2.7.6.1). Catalysed by ribose-phosphate pyrophosphokinase: prsA (CULC22_00762).
- 1-(5'-Phosphoribosyl)-5-amino-4-imidazolecarboxamide <=> 5-Amino-4-imidazolecarboxyamide. 1-(5'-Phosphoribosyl)-5-amino-4-imidazolecarboxamide + Diphosphate <=> 5-Amino-4-imidazolecarboxyamide + 5-Phospho-alpha-D-ribose 1-diphosphate (R04378, EC 2.4.2.7). Catalysed by adenine phosphoribosyltransferase: apt (CULC22_01280).
- AMP => Adenine. AMP + H2O <=> Adenine + D-Ribose 5-phosphate (R00182, EC 3.2.2.4). Catalysed by AMP nucleosidase: amn (CULC22_00092).
- Hypoxanthine => IMP. IMP + Diphosphate <=> Hypoxanthine + 5-Phospho-alpha-D-ribose 1-diphosphate (R01132, EC 2.4.2.8). Catalysed by hypoxanthine phosphoribosyltransferase: hpt (CULC22_02024).
- Adenine <=> Deoxyadenosine. Deoxyadenosine + Orthophosphate <=> Adenine + 2-Deoxy-D-ribose 1-phosphate (R02557, EC 2.4.2.1). Catalysed by purine-nucleoside phosphorylase: deoD.
- dAMP <=> dADP. ATP + dAMP <=> ADP + dADP (R01547, EC 2.7.4.3). Catalysed by adenylate kinase: adk.
- dAMP <=> Deoxyadenosine. dAMP + H2O <=> Deoxyadenosine + Orthophosphate (R02088, EC 3.1.3.5). Catalysed by 5'-nucleotidase: nagD.
- Deoxyadenosine => Deoxyinosine. Deoxyadenosine + H2O <=> Deoxyinosine + Ammonia (R02556, EC 3.5.4.4). Catalysed by adenosine deaminase: CULC22_00519.
- Deoxyinosine <=> Hypoxanthine. Deoxyinosine + Orthophosphate <=> Hypoxanthine + 2-Deoxy-D-ribose 1-phosphate (R02748, EC 2.4.2.1). Catalysed by purine-nucleoside phosphorylase: deoD.
- AMP <=> Adenine. AMP + Diphosphate <=> Adenine + 5-Phospho-alpha-D-ribose 1-diphosphate (R00190, EC 2.4.2.7). Catalysed by adenine phosphoribosyltransferase: apt.
- Inosine => Hypoxanthine. Inosine + H2O <=> Hypoxanthine + D-Ribose (R01770, EC 3.2.2.2). Catalysed by inosine/uridine nucleosidase: iunH1 (CULC22_02001).
- Adenosine <=> Adenine. Adenosine + Orthophosphate <=> Adenine + alpha-D-Ribose 1-phosphate (R01561, EC 2.4.2.1). Catalysed by purine-nucleoside phosphorylase: deoD; purine-nucleoside/S-methyl-5'-thioadenosine phosphorylase / adenosine deaminase: CULC22_01507.
- Xanthine => Xanthosine 5'-phosphate. Xanthosine 5'-phosphate + Diphosphate <=> Xanthine + 5-Phospho-alpha-D-ribose 1-diphosphate (R02142, EC 2.4.2.8). Catalysed by hypoxanthine phosphoribosyltransferase: hpt.
- Xanthosine 5'-phosphate => Xanthosine. Xanthosine 5'-phosphate + H2O <=> Xanthosine + Orthophosphate (R02719, EC 3.1.3.5). Catalysed by 5'-nucleotidase: nagD.
- Xanthosine <=> Xanthine. Xanthosine + Orthophosphate <=> Xanthine + alpha-D-Ribose 1-phosphate (R02297, EC 2.4.2.1). Catalysed by purine-nucleoside phosphorylase: deoD.
- Urea => HCO3- + Ammonia. Urea + 2 H2O <=> HCO3- + 2 Ammonia (R13420, EC 3.5.1.5). Catalysed by urease subunit alpha: ureC (CULC22_02151); urease subunit beta: ureB (CULC22_02152); urease subunit gamma: ureA (CULC22_02153).
- ADP => P1,P4-Bis(5'-adenosyl)tetraphosphate. ADP + ATP <=> Orthophosphate + P1,P4-Bis(5'-adenosyl)tetraphosphate (R00126, EC 2.7.7.53). Catalysed by ATP adenylyltransferase: CULC22_01297.
- ATP => 3',5'-Cyclic AMP. ATP <=> 3',5'-Cyclic AMP + Diphosphate (R00089, EC 4.6.1.1). Catalysed by adenylate cyclase: cya (CULC22_00272).
- ATP => dATP. ATP + Formate <=> dATP + CO2 + H2O (R11634, EC 1.1.98.6). Catalysed by ribonucleoside-triphosphate reductase (formate): nrdD (CULC22_00384).
- GMP => IMP. IMP + Ammonia + NADP+ <=> GMP + NADPH + H+ (R01134, EC 1.7.1.7). Catalysed by GMP reductase: CULC22_01572.
- Guanine => GMP. GMP + Diphosphate <=> Guanine + 5-Phospho-alpha-D-ribose 1-diphosphate (R01229, EC 2.4.2.8). Catalysed by hypoxanthine phosphoribosyltransferase: hpt.
- dGTP => dGMP. dGTP + H2O <=> dGMP + Diphosphate (R01855, EC 3.6.1.-). Catalysed by XTP/dITP diphosphohydrolase: CULC22_01829.
- dGMP <=> Deoxyguanosine. dGMP + H2O <=> Deoxyguanosine + Orthophosphate (R01968, EC 3.1.3.5). Catalysed by 5'-nucleotidase: nagD.
- dGMP <=> dGDP. ATP + dGMP <=> ADP + dGDP (R02090, EC 2.7.4.8). Catalysed by guanylate kinase: gmk.
- N6-Succino-2-amino-2'-deoxyadenylate => dZMP. N6-Succino-2-amino-2'-deoxyadenylate <=> dZMP + Fumarate (R12851, EC 4.3.2.2). Catalysed by adenylosuccinate lyase: purB.
- dZMP => dZDP. dZMP + ATP <=> dZDP + ADP (R12852, EC 2.7.4.8). Catalysed by guanylate kinase: gmk.
- dZDP => dZTP. dZDP + ATP <=> dZTP + ADP (R12853, EC 2.7.4.6). Catalysed by nucleoside-diphosphate kinase: ndk.
- Deoxyguanosine <=> Guanine. Deoxyguanosine + Orthophosphate <=> Guanine + 2-Deoxy-D-ribose 1-phosphate (R01969, EC 2.4.2.1). Catalysed by purine-nucleoside phosphorylase: deoD.
- dGTP => Deoxyguanosine. dGTP + H2O <=> Deoxyguanosine + Triphosphate (R01856, EC 3.1.5.1). Catalysed by dGTPase: dgt (CULC22_01612).
- GTP => Guanosine 3'-diphosphate 5'-triphosphate. ATP + GTP <=> AMP + Guanosine 3'-diphosphate 5'-triphosphate (R00429, EC 2.7.6.5). Catalysed by GTP diphosphokinase / guanosine-3',5'-bis(diphosphate) 3'-diphosphatase: rel (CULC22_01279).
- Guanosine 3'-diphosphate 5'-triphosphate <=> Guanosine 3',5'-bis(diphosphate). Guanosine 3'-diphosphate 5'-triphosphate + H2O <=> Guanosine 3',5'-bis(diphosphate) + Orthophosphate (R03409, EC 3.6.1.11, 3.6.1.40). Catalysed by exopolyphosphatase / guanosine-5'-triphosphate,3'-diphosphate pyrophosphatase: CULC22_00309, CULC22_00774.
- Guanosine 3',5'-bis(diphosphate) <=> GDP. Guanosine 3',5'-bis(diphosphate) + H2O <=> GDP + Diphosphate (R00336, EC 3.1.7.2). Catalysed by GTP diphosphokinase / guanosine-3',5'-bis(diphosphate) 3'-diphosphatase: rel.
- GTP => 3',5'-Cyclic GMP. GTP <=> 3',5'-Cyclic GMP + Diphosphate (R00434, EC 4.6.1.1). Catalysed by adenylate cyclase: cya.
- GTP => dGTP. GTP + Formate <=> dGTP + CO2 + H2O (R11633, EC 1.1.98.6). Catalysed by ribonucleoside-triphosphate reductase (formate): nrdD.
- IDP <=> ITP. ATP + IDP <=> ADP + ITP (R00722, EC 2.7.4.6). Catalysed by nucleoside-diphosphate kinase: ndk.
- ITP => IMP. ITP + H2O <=> IMP + Diphosphate (R00720, EC 3.6.1.66). Catalysed by XTP/dITP diphosphohydrolase: CULC22_01829.
- alpha-D-Ribose 1-phosphate <=> D-Ribose 5-phosphate (R01057, EC 5.4.2.2). Catalysed by phosphoglucomutase: pgm (CULC22_01862).
- XTP => Xanthosine 5'-phosphate. XTP + H2O <=> Xanthosine 5'-phosphate + Diphosphate (R02720, EC 3.6.1.66). Catalysed by XTP/dITP diphosphohydrolase: CULC22_01829.
- dIDP <=> dITP. ATP + dIDP <=> ADP + dITP (R03530, EC 2.7.4.6). Catalysed by nucleoside-diphosphate kinase: ndk.
- dITP => 2'-Deoxyinosine 5'-phosphate. dITP + H2O <=> 2'-Deoxyinosine 5'-phosphate + Diphosphate (R03531, EC 3.6.1.66). Catalysed by XTP/dITP diphosphohydrolase: CULC22_01829.
- Adenylyl sulfate => P1,P4-Bis(5'-adenosyl)tetraphosphate. Adenylyl sulfate + ATP <=> Sulfate + P1,P4-Bis(5'-adenosyl)tetraphosphate (R01618, EC 2.7.7.53). Catalysed by ATP adenylyltransferase: CULC22_01297.

This pathway is Purine metabolism - Corynebacterium ulcerans BR-AD22.
KEGG pathway cul00230
Class: Metabolism > Nucleotide metabolism

[Modules complete in this genome]
- De novo purine biosynthesis, PRPP + glutamine => IMP (M00048)
- Adenine ribonucleotide biosynthesis, IMP => ADP,ATP (M00049)
- Guanine ribonucleotide biosynthesis, IMP => GDP,GTP (M00050)
- Deoxyribonucleotide biosynthesis, ADP/GDP/CDP/UDP => dATP/dGTP/dCTP/dUTP (M00053)
- PRPP biosynthesis, ribose-5P => PRPP (M00005)
